Cardiolipin Biosynthesis CL(18:1(11Z)/20:4(5Z,8Z,11Z,14Z)/22:5(4Z,7Z,10Z,13Z,16Z)/18:1(9Z)) (SMP0028744, PW029621)

Organism: Homo sapiens
Category: Metabolite Pathway / Metabolic

Description:
Cardiolipin (CL) is an important component of the inner mitochondrial membrane where it constitutes about 20% of the total lipid composition. It is essential for the optimal function of numerous enzymes that are involved in mitochondrial energy metabolism. (Wikipedia) Cardiolipin biosynthesis occurs mainly in the mitochondria, but there also exists an alternative synthesis route for CDP-diacylglycerol that takes place in the endoplasmic reticulum. This second route may supplement this pathway. All membrane-localized enzymes are coloured dark green in the image. First, dihydroxyacetone phosphate (or glycerone phosphate) from glycolysis is used by the cytosolic enzyme glycerol-3-phosphate dehydrogenase [NAD(+)] to synthesize sn-glycerol 3-phosphate. Second, the mitochondrial outer membrane enzyme glycerol-3-phosphate acyltransferase esterifies an acyl-group to the sn-1 position of sn-glycerol 3-phosphate to form 1-acyl-sn-glycerol 3-phosphate (lysophosphatidic acid or LPA). Third, the enzyme 1-acyl-sn-glycerol-3-phosphate acyltransferase converts LPA into phosphatidic acid (PA or 1,2-diacyl-sn-glycerol 3-phosphate) by esterifying an acyl-group to the sn-2 position of the glycerol backbone. PA is then transferred to the inner mitochondrial membrane to continue cardiolipin synthesis. Fourth, magnesium-dependent phosphatidate cytidylyltransferase catalyzes the conversion of PA into CDP-diacylglycerol. Fifth, CDP-diacylglycerol--glycerol-3-phosphate 3-phosphatidyltransferase synthesizes phosphatidylglycerophosphate (PGP). Sixth, phosphatidylglycerophosphatase and protein-tyrosine phosphatase dephosphorylates PGP to form phosphatidylglycerol (PG). Last, cardiolipin synthase catalyzes the synthesis of cardiolipin by transferring a phosphatidyl group from a second CDP-diacylglycerol to PG. It requires a divalent metal cation cofactor.

Reactions and transport:
1. NADH + Dihydroxyacetone phosphate + Hydrogen Ion => NAD + Glycerol 3-phosphate; catalyst: Glycerol-3-phosphate dehydrogenase [NAD(+)], cytoplasmic (GPD1)
2. Glycerol 3-phosphate + cis-Vaccenoyl-CoA => Coenzyme A + LPA(18:1(11Z)/0:0); catalyst: Glycerol-3-phosphate acyltransferase 1, mitochondrial (GPAM)
3. Arachidonyl-CoA + LPA(18:1(11Z)/0:0) => Coenzyme A + PA(18:1(11Z)/20:4(5Z,8Z,11Z,14Z)); catalyst: 1-acyl-sn-glycerol-3-phosphate acyltransferase epsilon (AGPAT5)
4. Cytidine triphosphate + PA(18:1(11Z)/20:4(5Z,8Z,11Z,14Z)) => CDP-DG(18:1(11Z)/20:4(5Z,8Z,11Z,14Z)) + Pyrophosphate; catalyst: Phosphatidate cytidylyltransferase 2 (CDS2); EC 2.7.7.41
5. CDP-DG(18:1(11Z)/20:4(5Z,8Z,11Z,14Z)) + Glycerol 3-phosphate => Cytidine monophosphate + PGP(18:1(11Z)/20:4(5Z,8Z,11Z,14Z)); catalyst: CDP-diacylglycerol--glycerol-3-phosphate 3-phosphatidyltransferase, mitochondrial (PGS1); EC 2.7.8.5
6. Water + PGP(18:1(11Z)/20:4(5Z,8Z,11Z,14Z)) => PG(18:1(11Z)/20:4(5Z,8Z,11Z,14Z)) + Phosphate; catalyst: Phosphatidylglycerophosphatase and protein-tyrosine phosphatase 1 (PTPMT1)
7. CDP-DG(22:5(4Z,7Z,10Z,13Z,16Z)/18:1(9Z)) + PG(18:1(11Z)/20:4(5Z,8Z,11Z,14Z)) => Cytidine monophosphate + CL(18:1(11Z)/20:4(5Z,8Z,11Z,14Z)/22:5(4Z,7Z,10Z,13Z,16Z)/18:1(9Z)); catalyst: Cardiolipin synthase (CRLS1)

Linked pathways:
Glycolysis via Dihydroxyacetone phosphate

Proteins:
Phosphatidate cytidylyltransferase 2 (CDS2, O95674); Cardiolipin synthase (CRLS1, Q9UJA2); CDP-diacylglycerol--glycerol-3-phosphate 3-phosphatidyltransferase, mitochondrial (PGS1, Q32NB8); Glycerol-3-phosphate acyltransferase 1, mitochondrial (GPAM, Q9HCL2); Glycerol-3-phosphate dehydrogenase [NAD(+)], cytoplasmic (GPD1, P21695); Phosphatidylglycerophosphatase and protein-tyrosine phosphatase 1 (PTPMT1, Q8WUK0); 1-acyl-sn-glycerol-3-phosphate acyltransferase epsilon (AGPAT5, Q9NUQ2)

Metabolites:
Arachidonyl-CoA; CDP-DG(18:1(11Z)/20:4(5Z,8Z,11Z,14Z)); CDP-DG(22:5(4Z,7Z,10Z,13Z,16Z)/18:1(9Z)); CL(18:1(11Z)/20:4(5Z,8Z,11Z,14Z)/22:5(4Z,7Z,10Z,13Z,16Z)/18:1(9Z)); Coenzyme A; Cytidine monophosphate; Cytidine triphosphate; Dihydroxyacetone phosphate; Glycerol 3-phosphate; Hydrogen Ion; LPA(18:1(11Z)/0:0); NAD; NADH; PA(18:1(11Z)/20:4(5Z,8Z,11Z,14Z)); PG(18:1(11Z)/20:4(5Z,8Z,11Z,14Z)); PGP(18:1(11Z)/20:4(5Z,8Z,11Z,14Z)); Phosphate; Pyrophosphate; Water; cis-Vaccenoyl-CoA

References:
PMID 16678169, PMID 21173190, PMID 22409430, PMID 18238778, PMID 16460752, PMID 24549054, PMID 7772607, PMID 14702039, PMID 17974005